Francisella tularensis subsp. tularensis Schu 4 SEED model (ModelSEED/ProjectNotebooks): Tryptophan synthesis
Organism: Francisella tularensis subsp. tularensis SCHU S4
8 reactions and 6 genes.

1. Chorismate pyruvate-lyase (amino-accepting) (rxn00727), EC 4.1.3.27
   L-Glutamine + Chorismate => Pyruvate + L-Glutamate + H+ + Anthranilate  (cytosol)
   Genes: peg.1601 and peg.1806

2. N-(5-Phospho-D-ribosyl)anthranilate:pyrophosphate (rxn00791), EC 2.4.2.18
   Anthranilate + PRPP => PPi + N-5-phosphoribosyl-anthranilate  (cytosol)
   Genes: peg.1805

3. N-(5-Phospho-beta-D-ribosyl)anthranilate ketol-isomerase (rxn02508), EC 5.3.1.24
   N-5-phosphoribosyl-anthranilate <=> 1-(2-carboxyphenylamino)-1-deoxyribulose 5-phosphate  (cytosol)
   Genes: peg.1596

4. 1-(2-Carboxyphenylamino)-1-deoxy-D-ribulose-5-phosphate (rxn02507), EC 4.1.1.48
   H+ + 1-(2-carboxyphenylamino)-1-deoxyribulose 5-phosphate => H2O + CO2 + Indoleglycerol phosphate  (cytosol)
   Genes: peg.1596

5. L-Serine hydro-lyase (adding indoleglycerol-phosphate) (rxn01964), EC 4.2.1.20
   L-Serine + Indoleglycerol phosphate <=> H2O + L-Tryptophan + Glyceraldehyde3-phosphate  (cytosol)
   Genes: peg.1579 and peg.1580

6. L-Serine hydro-lyase (adding indoleglycerol-phosphate) (rxn00474), EC 4.2.1.20
   L-Serine + indol <=> H2O + L-Tryptophan  (cytosol)
   Genes: peg.1579 and peg.1580

7. (1S,2R)-1-C-(indol-3-yl)glycerol 3-phosphate (rxn01682), EC 4.1.2.8
   Indoleglycerol phosphate <=> Glyceraldehyde3-phosphate + indol  (cytosol)
   Genes: peg.1579 and peg.1580

8. Chorismate pyruvate-lyase (amino-accepting) (rxn00726), EC 4.1.3.27
   NH3 + Chorismate => H2O + Pyruvate + H+ + Anthranilate  (cytosol)
   Genes: peg.1601 and peg.1806